Inorganic Ion Transport and Metabolism in an organism or community that the file does not name
Subsystem of iG2583_1286 (pascalaldo/bigg_models_data), a genome-scale metabolic model of an organism or community that the file does not name. It holds 116 reactions and 71 genes.

reaction | equation | compartment | EC | gene rule | PMID
silver transport out via proton antiport | silver [cytosol] + H+ [extracellular space] => H+ [cytosol] + silver [extracellular space] | several | - | G2583_0733 and G2583_0734 and G2583_0735 and G2583_0736 | -
aerobactin reductase | FADH2 + 2 Aerobactin => 2 Fe2+ + 2 H+ + 2 aerobactin minus Fe3 + FAD | cytosol | - | - | -
aerobactin secretion (to periplasm) | H+ [periplasm] + aerobactin minus Fe3 [cytosol] => H+ [cytosol] + aerobactin minus Fe3 [periplasm] | several | - | - | -
iron (Fe+2) transport out via proton antiport (periplasm) | H+ [periplasm] + Fe2+ [cytosol] => Fe2+ [periplasm] + H+ [cytosol] | several | - | G2583_4719 | -
iron (II) transport via ABC system (periplasm) | Fe2+ [periplasm] + H2O [cytosol] + ATP [cytosol] => ADP [cytosol] + Fe2+ [cytosol] + H+ [cytosol] + Phosphate [cytosol] | several | - | G2583_4106 | -
iron (II) transport in via proton symport (periplasm) | H+ [periplasm] + Fe2+ [periplasm] => H+ [cytosol] + Fe2+ [cytosol] | several | - | G2583_2925 | -
iron (+2) transport in via permease (no H+) | Fe2+ [periplasm] => Fe2+ [cytosol] | several | - | G2583_3766 | -
ferroxidase | 4 H+ + 4 Fe2+ + O2 => 2 H2O + 4 Fe3+ | periplasm | 1.16.3.1 | G2583_0127 | -
iron (III) transport via ABC system (periplasm to cytoplasm) | H2O [cytosol] + Fe3+ [periplasm] + ATP [cytosol] => ADP [cytosol] + Phosphate [cytosol] + H+ [cytosol] + Fe3+ [cytosol] | several | 3.6.3.30 | - | -
aerobactin reductase | Reduced FMN + 2 Aerobactin => 2 Fe2+ + FMN + 2 H+ + 2 aerobactin minus Fe3 | cytosol | - | - | -
aerobactin reductase | Reduced riboflavin + 2 Aerobactin => Riboflavin + 2 H+ + 2 Fe2+ + 2 aerobactin minus Fe3 | cytosol | - | - | -
aerobactin Fe-loading reaction (spontaneous) | Fe3+ + aerobactin minus Fe3 => Aerobactin | extracellular space | - | none (spontaneous) | -
calcium (Ca+2) transport out via proton antiport (periplasm) | H+ [periplasm] + Calcium [cytosol] => H+ [cytosol] + Calcium [periplasm] | several | - | G2583_1488 | -
calcium / sodium antiporter (1:1) | Calcium [cytosol] + Sodium [periplasm] <=> Calcium [periplasm] + Sodium [cytosol] | several | - | G2583_3921 | -
chloride transport out via proton antiport (2:1) (periplasm) | 2 Chloride [periplasm] + H+ [cytosol] => H+ [periplasm] + 2 Chloride [cytosol] | several | - | G2583_0159 or G2583_1986 | -
coprogen(Fe(III)) reductase | FADH2 + 2 coprogen => 2 Fe2+ + 2 H+ + 2 coprogen unloaded (no Fe(III)) + FAD | cytosol | - | - | -
coprogen unloaded secretion | H+ [periplasm] + coprogen unloaded (no Fe(III)) [cytosol] => H+ [cytosol] + coprogen unloaded (no Fe(III)) [periplasm] | several | - | - | -
coprogen unloaded secretion (extracellular) | H+ [periplasm] + coprogen unloaded (no Fe(III)) [periplasm] => coprogen unloaded (no Fe(III)) [extracellular space] + H+ [cytosol] | several | - | - | -
coprogen Fe-loading reaction (spontaneaous) | coprogen unloaded (no Fe(III)) + Fe3+ => coprogen | extracellular space | - | none (spontaneous) | -
coprogen(Fe(III)) reductase | 2 coprogen + Reduced FMN => 2 coprogen unloaded (no Fe(III)) + FMN + 2 H+ + 2 Fe2+ | cytosol | - | - | -
coprogen(Fe(III)) reductase | Reduced riboflavin + 2 coprogen => 2 coprogen unloaded (no Fe(III)) + Riboflavin + 2 H+ + 2 Fe2+ | cytosol | - | - | -
Copper (Cu +1) ABC transporter (periplasm) | H2O [cytosol] + ATP [cytosol] + Cu+ [cytosol] => Cu+ [periplasm] + H+ [cytosol] + ADP [cytosol] + Phosphate [cytosol] | several | 3.6.3.54 | G2583_0597 | -
Cuprous Oxidase (Cu+1) | 4 H+ + 4 Cu+ + O2 => 2 H2O + 4 Cu2+ | periplasm | 1.16.3 | G2583_0127 | -
copper transport in via permease (no H+) | Cu2+ [periplasm] => Cu2+ [cytosol] | several | - | G2583_3766 | -
Copper (Cu+2) ABC transporter (periplasm) | Cu2+ [cytosol] + H2O [cytosol] + ATP [cytosol] => H+ [cytosol] + ADP [cytosol] + Cu2+ [periplasm] + Phosphate [cytosol] | several | 3.6.3, 3.6.3.4 | G2583_4172 | -
Cyanide sulfurtransferase (periplasmic) | Thiosulfate + Hydrogen cyanide => H+ + Sulfite + Thiocyanate | periplasm | 2.8.1.1 | G2583_1655 | -
FMNH2-dependent monooxygenase | Reduced FMN + Isethionic acid + O2 => Glycolaldehyde + FMN + H+ + Sulfite + H2O | cytosol | 1.14.14.5 | G2583_1170 | -
FMNH2-dependent monooxygenase (methanesulfonate) | methanesulfonate + Reduced FMN + O2 => Sulfite + FMN + Formaldehyde + H+ + H2O | cytosol | 1.14.14.34, 1.14.14.5, 1.14.14. | G2583_1170 | -
FMNH2-dependent monooxygenase (ethanesulfonate) | Reduced FMN + ethanesulfonate + O2 => Sulfite + FMN + H+ + Acetaldehyde + H2O | cytosol | - | G2583_1170 | -
FMNH2-dependent monooxygenase (butanesulfonate) | Reduced FMN + butanesulfonate + O2 => Sulfite + FMN + H2O + H+ + Butanal | cytosol | 1.14.14.5 | G2583_1170 | -
FMNH2-dependent monooxygenase (sulfoacetate) | sulfoacetate + Reduced FMN + O2 => FMN + H+ + Glyoxylate + H2O + Sulfite | cytosol | - | G2583_1170 | -
ferric 2,3-dihydroxybenzoylserine transport via ABC system (periplasm) | H2O [cytosol] + ferric 2,3-dihydroxybenzoylserine [periplasm] + ATP [cytosol] => ferric 2,3-dihydroxybenzoylserine [cytosol] + ADP [cytosol] + H+ [cytosol] + Phosphate [cytosol] | several | - | G2583_0755 and G2583_0751 and G2583_0753 and G2583_0752 | -
release of Fe(III) from ferric 2,3-dihydroxybenzoylserine | ferric 2,3-dihydroxybenzoylserine => Fe3+ + 2,3-dihydroxybenzoylserine | cytosol | - | - | -
ferric-dicitrate transport via ABC system (periplasm) | H2O [cytosol] + Fe(III)hydroxamate [periplasm] + ATP [cytosol] => Fe(III)hydroxamate [cytosol] + ADP [cytosol] + H+ [cytosol] + Phosphate [cytosol] | several | - | G2583_0157 and G2583_0155 and G2583_0156 | -
Fe(III)hydroxamate reductase | 2 Fe(III)hydroxamate + FADH2 => 2 H+ + 2 Fe2+ + 2 Fe(III)hydoxamate, unloaded + FAD | cytosol | - | - | -
Fe(III)hydroxamate unloaded secretion | Fe(III)hydoxamate, unloaded [cytosol] + H+ [periplasm] => Fe(III)hydoxamate, unloaded [periplasm] + H+ [cytosol] | several | - | - | -
Fe(III)hydroxamate unloaded secretion (extracellular) | H+ [periplasm] + Fe(III)hydoxamate, unloaded [periplasm] => Fe(III)hydoxamate, unloaded [extracellular space] + H+ [cytosol] | several | - | - | -
Fe(III) hydroxamate Fe-loading reaction (spontaneaous) | Fe(III)hydoxamate, unloaded + Fe3+ => Fe(III)hydroxamate | extracellular space | - | none (spontaneous) | -
Fe(III)hydroxamate reductase | Reduced FMN + 2 Fe(III)hydroxamate => FMN + 2 H+ + 2 Fe2+ + 2 Fe(III)hydoxamate, unloaded | cytosol | - | - | -
Fe(III)hydroxamate reductase | 2 Fe(III)hydroxamate + Reduced riboflavin => 2 H+ + 2 Fe2+ + 2 Fe(III)hydoxamate, unloaded + Riboflavin | cytosol | - | - | -
ferrichrome transport via ABC system (periplasm) | H2O [cytosol] + Ferrichrome [periplasm] + ATP [cytosol] => Ferrichrome [cytosol] + H+ [cytosol] + ADP [cytosol] + Phosphate [cytosol] | several | 3.6.3.34 | G2583_0157 and G2583_0155 and G2583_0156 | -
Ferrichrome reductase | 2 Ferrichrome + FADH2 => 2 Ferrichrome minus Fe(III) + 2 H+ + 2 Fe2+ + FAD | cytosol | - | - | -
ferrichrome (minus Fe) secretion (to periplasm) | H+ [periplasm] + Ferrichrome minus Fe(III) [cytosol] => H+ [cytosol] + Ferrichrome minus Fe(III) [periplasm] | several | - | - | -
ferrichrome (minus Fe) secretion (to extracellular) | H+ [periplasm] + Ferrichrome minus Fe(III) [periplasm] => H+ [cytosol] + Ferrichrome minus Fe(III) [extracellular space] | several | - | - | -
ferrichrome Fe(III)-loading reaction (spontaneous) | Fe3+ + Ferrichrome minus Fe(III) => Ferrichrome | extracellular space | - | none (spontaneous) | -
Ferrichrome reductase | 2 Ferrichrome + Reduced FMN => 2 Fe2+ + FMN + 2 Ferrichrome minus Fe(III) + 2 H+ | cytosol | - | - | -
Ferrichrome reductase | 2 Ferrichrome + Reduced riboflavin => Riboflavin + 2 Ferrichrome minus Fe(III) + 2 H+ + 2 Fe2+ | cytosol | - | - | -
Fe-enterobactin transport via ABC system (periplasm) | H2O [cytosol] + Fe-enterobactin [periplasm] + ATP [cytosol] => Fe-enterobactin [cytosol] + ADP [cytosol] + H+ [cytosol] + Phosphate [cytosol] | several | 3.6.3.34 | G2583_0755 and G2583_0751 and G2583_0753 and G2583_0752 | -
Enterochelin Esterase (Fe containing) | Fe-enterobactin + 3 H2O => 3 H+ + Fe3+ + 3 2,3-dihydroxybenzoylserine | cytosol | - | G2583_0747 | -
Fe-enterobactin reduction (Fe(III)-unloading) | 2 Fe-enterobactin + FADH2 => 2 H+ + 2 Fe2+ + FAD + 2 Enterochelin | cytosol | - | - | -
Enterochelin Esterase | 3 H2O + Enterochelin => 3 H+ + 3 2,3-dihydroxybenzoylserine | cytosol | 3.1.1 | G2583_0747 | -
enterobactin hydrolase | H2O + Enterochelin => 2-3-dihydroxybenzoylserine trimer | cytosol | - | G2583_0747 | -
Fe-enterobactin reduction (Fe(III)-unloading) | 2 Fe-enterobactin + Reduced FMN => 2 Fe2+ + FMN + 2 H+ + 2 Enterochelin | cytosol | - | - | -
Fe-enterobactin reduction (Fe(III)-unloading) | 2 Fe-enterobactin + Reduced riboflavin => Riboflavin + 2 H+ + 2 Fe2+ + 2 Enterochelin | cytosol | - | - | -
enterochelin transport (secretion periplasm) | H+ [periplasm] + Enterochelin [periplasm] => H+ [cytosol] + Enterochelin [extracellular space] | several | - | G2583_3761 | -
enterobactin Fe(III) binding (spontaneous) | Fe3+ + Enterochelin => Fe-enterobactin | extracellular space | - | none (spontaneous) | -
ferroxamine transport via ABC system (periplasm) | H2O [cytosol] + ATP [cytosol] + ferroxamine [periplasm] => ADP [cytosol] + ferroxamine [cytosol] + H+ [cytosol] + Phosphate [cytosol] | several | - | G2583_0157 and G2583_0155 and G2583_0156 | -
ferroxamine reductase | FADH2 + 2 ferroxamine => 2 H+ + 2 Fe2+ + FAD + 2 ferroxamine minus Fe(3) | cytosol | - | G2583_5169 | -
ferroxamine (minus Fe3) secretion (to periplasm) | H+ [periplasm] + ferroxamine minus Fe(3) [cytosol] => ferroxamine minus Fe(3) [periplasm] + H+ [cytosol] | several | - | - | -
ferroxamine (minus Fe3) secretion (to extracellular) | H+ [periplasm] + ferroxamine minus Fe(3) [periplasm] => ferroxamine minus Fe(3) [extracellular space] + H+ [cytosol] | several | - | - | -
ferroxamine Fe3-loading reaction (spontaneous) | Fe3+ + ferroxamine minus Fe(3) => ferroxamine | extracellular space | - | none (spontaneous) | -
ferroxamine reductase | Reduced FMN + 2 ferroxamine => 2 Fe2+ + FMN + 2 H+ + 2 ferroxamine minus Fe(3) | cytosol | - | G2583_5169 | -
ferroxamine reductase | 2 ferroxamine + Reduced riboflavin => Riboflavin + 2 H+ + 2 Fe2+ + 2 ferroxamine minus Fe(3) | cytosol | - | G2583_5169 | -
Hydrogen sulfide oxidation | Hydrogen sulfide + 2 O2 => 2 H+ + Sulfate | cytosol | - | - | -
Mercury (Hg+2) ABC transporter (periplasm) | Hg2+ [cytosol] + H2O [cytosol] + ATP [cytosol] => Hg2+ [periplasm] + ADP [cytosol] + H+ [cytosol] + Phosphate [cytosol] | several | - | G2583_4172 | -
mercury (Hg+2) transport out via proton antiport (periplasm) | H+ [periplasm] + Hg2+ [cytosol] => H+ [cytosol] + Hg2+ [periplasm] | several | - | G2583_4719 | -
magnesium (Mg+2) transport in/out via proton antiport (periplasm) | magnesium [periplasm] + 2 H+ [cytosol] <=> 2 H+ [periplasm] + magnesium [cytosol] | several | - | - | -
magnesium (+2) transport in via diffusion | magnesium [periplasm] => magnesium [cytosol] | several | - | G2583_4613 | -
Magnesium (Mg+2) ABC transporter (ubtake, periplasm) | ATP [cytosol] + magnesium [periplasm] + H2O [cytosol] => H+ [cytosol] + ADP [cytosol] + Phosphate [cytosol] + magnesium [cytosol] | several | 3.6.3.2 | G2583_5072 | -
molybdate transport via ABC system (periplasm) | Molybdate [periplasm] + H2O [cytosol] + ATP [cytosol] => ADP [cytosol] + Molybdate [cytosol] + H+ [cytosol] + Phosphate [cytosol] | several | 3.6.3.29 | (G2583_0929 and G2583_0930 and G2583_0931) or (G2583_2953 and G2583_2955 and G2583_2954 and G2583_4722) or (G2583_2953 and G2583_2956 and G2583_2955 and G2583_2954) | -
nitrious oxide transport (diffusion) | Nitrous oxide [periplasm] <=> Nitrous oxide [cytosol] | several | - | none (spontaneous) | -
sodium proton antiporter (H:NA is 1.5) (periplasm) | 3 H+ [periplasm] + 2 Sodium [cytosol] => 3 H+ [cytosol] + 2 Sodium [periplasm] | several | - | G2583_1447 | -
sodium proton antiporter (H:NA is 2) (periplasm) | 2 H+ [periplasm] + Sodium [cytosol] => 2 H+ [cytosol] + Sodium [periplasm] | several | - | G2583_0017 | -
sodium transport out via proton antiport (cytoplasm to periplasm) | H+ [periplasm] + Sodium [cytosol] => H+ [cytosol] + Sodium [periplasm] | several | - | G2583_1072 or G2583_1488 | -
ammonia reversible transport (periplasm) | Ammonium [periplasm] <=> Ammonium [cytosol] | several | - | G2583_0563 (can also be spontaneous) | -
NO transport (diffusion) | Nitric oxide [periplasm] <=> Nitric oxide [cytosol] | several | - | none (spontaneous) | -
o2 transport via diffusion (periplasm) | O2 [periplasm] <=> O2 [cytosol] | several | - | none (spontaneous) | -
phosphate reversible transport via symport (periplasm) | H+ [periplasm] + Phosphate [periplasm] <=> H+ [cytosol] + Phosphate [cytosol] | several | - | G2583_3713 | -
phosphate transport via ABC system (uptake, periplasm) | Phosphate [periplasm] + H2O [cytosol] + ATP [cytosol] => H+ [cytosol] + ADP [cytosol] + 2 Phosphate [cytosol] | several | 3.6.3.27 | G2583_4516 and G2583_4515 and G2583_4517 and G2583_4518 | -
selenate transport via proton symport (periplasm) | 2 H+ [periplasm] + Selenate [periplasm] => 2 H+ [cytosol] + Selenate [cytosol] | several | - | G2583_2953 and G2583_2956 and G2583_2955 and G2583_2954 | -
selenite transport via proton symport (periplasm) | H+ [periplasm] + selenite [periplasm] => H+ [cytosol] + selenite [cytosol] | several | - | G2583_2953 and G2583_2956 and G2583_2955 and G2583_2954 | -
selenate glutathione reductase | 2 H+ + 4 Reduced glutathione + selenite => 3 H2O + Selenodiglutathione + Oxidized glutathione | cytosol | - | - | -
selenate glutathione reductase II | H+ + Selenodiglutathione + NADPH => Glutathiolselenolate + Reduced glutathione + NADP+ | cytosol | - | - | -
selenate glutathione reductase III | Glutathiolselenolate + NADPH => Reduced glutathione + NADP+ + Selenide | cytosol | - | - | -
arsenate reductase | arsenate + 2 Reduced glutathione => Oxidized glutathione + arsenite + H2O | cytosol | 1.20.4.1 | G2583_4229 and G2583_1323 | -
SO2 transport via diffusion (periplasm) | sulfur dioxide [periplasm] <=> sulfur dioxide [cytosol] | several | - | none (spontaneous) | -
sulfate transport in via proton symport (periplasm to cytoplasm) | H+ [periplasm] + Sulfate [periplasm] => Sulfate [cytosol] + H+ [cytosol] | several | - | G2583_1477 | -
sulfate transport via ABC system (periplasm) | H2O [cytosol] + Sulfate [periplasm] + ATP [cytosol] => Sulfate [cytosol] + ADP [cytosol] + H+ [cytosol] + Phosphate [cytosol] | several | 3.6.3.25 | (G2583_2953 and G2583_2956 and G2583_2955 and G2583_2954) or (G2583_0929 and G2583_0930 and G2583_0931) or (G2583_2953 and G2583_2955 and G2583_2954 and G2583_4722) | -
thiosulfate transport via ABC system (periplasm) | Thiosulfate [periplasm] + H2O [cytosol] + ATP [cytosol] => H+ [cytosol] + ADP [cytosol] + Phosphate [cytosol] + Thiosulfate [cytosol] | several | 3.6.3.25 | (G2583_2953 and G2583_2956 and G2583_2955 and G2583_2954) or (G2583_2953 and G2583_2955 and G2583_2954 and G2583_4722) | -
tungstate transport via ABC system (periplasm) | H2O [cytosol] + ATP [cytosol] + tungstate [periplasm] => H+ [cytosol] + ADP [cytosol] + Phosphate [cytosol] + tungstate [cytosol] | several | 3.6.3.55 | G2583_0929 and G2583_0930 and G2583_0931 | -
Enterobactin secretion | H+ [periplasm] + Enterochelin [periplasm] => H+ [cytosol] + Enterochelin [extracellular space] | several | - | G2583_3761 | -
Salmochelin S4 Fe III transport via ABC system periplasm | H2O [cytosol] + Salmochelin-S4-Fe-III [periplasm] + ATP [cytosol] => H+ [cytosol] + ADP [cytosol] + Salmochelin-S4-Fe-III [cytosol] + Phosphate [cytosol] | several | - | G2583_0755 and G2583_0751 and G2583_0753 and G2583_0752 | -
Salmochelin S4 Fe III binding spontaneous | Fe3+ + Salmochelin-S4 => Salmochelin-S4-Fe-III | extracellular space | - | none (spontaneous) | -
Salmochelin s2 Fe III sequestration | Salmochelin-S2 + Fe3+ => Salmochelin-S2-Fe-III | extracellular space | - | none (spontaneous) | -
Salmochelin s2 Fe III transport via ABC system periplasm | Salmochelin-S2-Fe-III [periplasm] + H2O [cytosol] + ATP [cytosol] => H+ [cytosol] + Salmochelin-S2-Fe-III [cytosol] + Phosphate [cytosol] + ADP [cytosol] | several | - | G2583_0755 and G2583_0751 and G2583_0753 and G2583_0752 | -
Cadmium (Cd+2) ABC transporter (periplasm) | H2O [cytosol] + Cadmium [cytosol] + ATP [cytosol] => ADP [cytosol] + Cadmium [periplasm] + Phosphate [cytosol] + H+ [cytosol] | several | 3.6.3.3, 3.6.3.46 | G2583_4172 | -
cadmium (+2) transport in via permease (no H+) | Cadmium [periplasm] => Cadmium [cytosol] | several | - | G2583_3766 | -
cadmium (Cd+2) transport out via proton antiport (periplasm) | H+ [periplasm] + Cadmium [cytosol] => H+ [cytosol] + Cadmium [periplasm] | several | - | G2583_4719 or G2583_0918 | -
Cobalt (Co+2) ABC transporter (periplasm) | H2O [cytosol] + Co2+ [cytosol] + ATP [cytosol] => H+ [cytosol] + Co2+ [periplasm] + ADP [cytosol] + Phosphate [cytosol] | several | - | G2583_4172 | -
cobalt transport in via permease (no H+) | Co2+ [periplasm] => Co2+ [cytosol] | several | - | G2583_3766 or G2583_4613 | -
cobalt (Co+2) transport out via proton antiport (periplasm) | H+ [periplasm] + Co2+ [cytosol] => Co2+ [periplasm] + H+ [cytosol] | several | - | G2583_0918 or G2583_4719 | -
Potassium ABC transporter (periplasm) | potassium [periplasm] + H2O [cytosol] + ATP [cytosol] => H+ [cytosol] + potassium [cytosol] + ADP [cytosol] + Phosphate [cytosol] | several | 3.6.3.10, 3.6.3.12 | (G2583_0856 and G2583_0855 and G2583_0854) or (G2583_0856 and G2583_0855 and G2583_0854 and G2583_0857) | -
potassium transport out via proton antiport (periplasm) | H+ [periplasm] + potassium [cytosol] => H+ [cytosol] + potassium [periplasm] | several | - | G2583_1488 or G2583_1072 or G2583_4056 or G2583_0049 | -
potassium transport in via proton symport (periplasm) | H+ [periplasm] + potassium [periplasm] => H+ [cytosol] + potassium [cytosol] | several | - | (G2583_1638 and G2583_4008 and G2583_4647) or G2583_1523 or G2583_4543 | -
manganese (Mn+2) transport out via proton antiport (periplasm) | H+ [periplasm] + Mn2+ [cytosol] => Mn2+ [periplasm] + H+ [cytosol] | several | - | G2583_4719 or G2583_0918 | -
manganese transport in via permease (no H+) | Mn2+ [periplasm] => Mn2+ [cytosol] | several | - | G2583_3766 | -
Nickle (Ni+2) ABC transporter (periplasm) | nickel [cytosol] + H2O [cytosol] + ATP [cytosol] => H+ [cytosol] + nickel [periplasm] + ADP [cytosol] + Phosphate [cytosol] | several | 3.6.3.24 | G2583_4172 | -
nickel (+2) transport in via permease (no H+) | nickel [periplasm] => nickel [cytosol] | several | - | G2583_4613 | -
nickle (Ni+2) transport out via proton antiport (periplasm) | H+ [periplasm] + nickel [cytosol] => H+ [cytosol] + nickel [periplasm] | several | - | G2583_4719 or G2583_0918 | -
nickel transport via ABC system (uptake, periplasm) | H2O [cytosol] + nickel [periplasm] + ATP [cytosol] => ADP [cytosol] + H+ [cytosol] + Phosphate [cytosol] + nickel [cytosol] | several | 3.6.3.24 | (G2583_4197 and G2583_4198 and G2583_4199 and G2583_4200 and G2583_4201) or G2583_5072 | -
nitrite transport in via proton symport, reversible (periplasm) | H+ [periplasm] + Nitrite [periplasm] <=> Nitrite [cytosol] + H+ [cytosol] | several | - | G2583_4073 or G2583_1496 | -
nitrate transport in via nitrite antiport (periplasm) | Nitrite [cytosol] + Nitrate [periplasm] => Nitrate [cytosol] + Nitrite [periplasm] | several | - | G2583_1496 | -
Zinc (Zn+2) ABC transporter, efflux (periplasm) | H2O [cytosol] + ATP [cytosol] + Zinc [cytosol] => ADP [cytosol] + Zinc [periplasm] + H+ [cytosol] + Phosphate [cytosol] | several | 3.6.3.5 | G2583_4172 | -
zinc transport in via permease (no H+) | Zinc [periplasm] => Zinc [cytosol] | several | - | G2583_3766 | -
zinc (Zn+2) transport out via proton antiport (periplasm) | H+ [periplasm] + Zinc [cytosol] => H+ [cytosol] + Zinc [periplasm] | several | - | G2583_4719 or G2583_0918 | -
zinc (Zn+2) transport via ABC system (periplasm) | H2O [cytosol] + Zinc [periplasm] + ATP [cytosol] => H+ [cytosol] + ADP [cytosol] + Phosphate [cytosol] + Zinc [cytosol] | several | 3.6.3.5 | G2583_2309 and G2583_2311 and G2583_2310 | -